AGORA 1.03 Bacteroides coprocola M16, DSM 17136: Fructose and mannose metabolism
Organism: Bacteroides coprocola M16, DSM 17136
11 reactions and 14 genes.

1. D-Fructose 1-Phosphate D-Glyceraldehyde-3-Phosphate-Lyase (FBA2), EC 4.1.2.13
   D-Fructose 1-phosphate ⇌ Dihydroxyacetone phosphate + D-Glyceraldehyde  (cytosol)
   Genes: 470145.6.peg.3250

2. Rhamnulose-1-phosphate aldolase (RMPA), EC 4.1.2.19
   L-Rhamnulose 1-phosphate ⇌ Dihydroxyacetone phosphate + (S)-lactaldehyde  (cytosol)
   Genes: 470145.6.peg.1005

3. GDP-L-Fucose Synthase (GFUCS), EC 1.1.1.271
   GDP-4-dehydro-6-deoxy-alpha-D-mannose(2-) + H+ + NADPH → GDP-L-fucose(2-) + NADP+  (cytosol)
   Genes: 470145.6.peg.2413

4. Hexokinase (D-Mannose:ATP) (HEX4), EC 2.7.1.1, 2.7.1.7
   ATP + D-Mannose → ADP + H+ + D-Mannose 6-phosphate  (cytosol)

5. Mannose-6-Phosphate Isomerase (MAN6PI), EC 5.3.1.8
   D-Mannose 6-phosphate ⇌ D-Fructose 6-phosphate  (cytosol)
   Genes: 470145.6.peg.661

6. Phosphomannomutase (PMANM), EC 5.4.2.8
   D-Mannose 1-phosphate ⇌ D-Mannose 6-phosphate  (cytosol)
   Genes: 470145.6.peg.1071

7. Mannose-1-Phosphate Guanylyltransferase (GDP) (MAN1PT2), EC 2.7.7.22
   GDP + H+ + D-Mannose 1-phosphate → GDP-alpha-D-mannose(2-) + phosphate  (cytosol)
   Genes: 470145.6.peg.1451 or (470145.6.peg.1761 and 470145.6.peg.2188) or 470145.6.peg.3106

8. L-rhamnose isomerase (RMI), EC 5.3.1.14
   L-Rhamnose ⇌ L-Rhamnulose  (cytosol)
   Genes: 470145.6.peg.1003

9. rhamnulokinase (RMK), EC 2.7.1.5
   ATP + L-Rhamnulose → ADP + H+ + L-Rhamnulose 1-phosphate  (cytosol)
   Genes: 470145.6.peg.1002

10. xylose isomerase (XYLI2), EC 5.3.1.5
   D-glucose ⇌ D-Fructose  (cytosol)
   Genes: 470145.6.peg.1452

11. Hexokinase (D-Fructose:ATP) (HEX7), EC 2.7.1.1, 2.7.1.4
   ATP + D-Fructose → ADP + D-Fructose 6-phosphate + H+  (cytosol)
   Genes: 470145.6.peg.1182 or 470145.6.peg.3563